Lactobacillus parabuchneri strain FAM21829 (Tjmoutinho/Lactobacillus): Butanoate metabolism
Organism: Lentilactobacillus parabuchneri
3 reactions and 2 genes.
The model file names no subsystems; reactions are grouped by the subsystem or pathway that their identifiers have in BiGG, VMH, KEGG or MetaCyc, so a group may be only a fragment of its pathway.

1. (R,R)-Butane-2,3-diol:NAD+ oxidoreductase, EC 1.1.1.4
   NAD + BDOH <-> NADH + H+ + ACTN  (cytosol)
   Genes: 152331_._19_._peg_._377

2. (R)-Acetoin racemase, EC 5.1.2.4
   ACTN <-> (S)-Acetoin  (cytosol)
   Genes: 152331_._19_._peg_._2165

3. Acetoin:NAD+ oxidoreductase, EC 1.1.1.-, 1.1.1.304, 1.1.1.5
   NAD + ACTN <-> NADH + H+ + DTYL  (cytosol)
   Genes: 152331_._19_._peg_._377

Genes: 152331_._19_._peg_._377, 152331_._19_._peg_._2165